One subsystem of Path2Models BMID000000141285, a genome-scale metabolic model of Escherichia coli O9:H4 (strain HS): 12 reactions and 21 genes.
The model assigns no subsystems; reactions are grouped by the KEGG pathway of their KEGG reaction, so a group may be only a fragment of its pathway. Arrows are two-way because the pipeline did not curate directions.

reaction | equation | compartment | EC | gene rule | PMID
S-adenosylmethioninamine:spermidine 3-aminopropyltransferase | H(+) + 5'-S-methyl-5'-thioadenosine + spermine(4+) <=> spermidine(3+) + S-adenosylmethioninaminium | intracellular | 2.5.1.16, 2.5.1.22 | EcHS_A0125 | -
3-Hydroxypropionyl-CoA hydro-lyase | H2O + acryloyl-CoA(4-) <=> 3-hydroxypropanoyl-CoA(4-) | intracellular | 4.2.1.116, 4.2.1.17 | EcHS_A1480 or EcHS_A2492 or EcHS_A4069 | -
beta-alanine:2-oxoglutarate aminotransferase | 3-oxopropanoate + L-glutamate <=> beta-alanine zwitterion + 2-oxoglutarate | intracellular | 2.6.1.19, 2.6.1.55 | EcHS_A1417 or EcHS_A2797 or MetaCyc_GHHI_1408_MONOMER or MetaCyc_GHHI_2781_MONOMER | -
(R)-Pantoate:beta-alanine ligase (AMP-forming) | H(+) + diphosphate(3-) + AMP + (R)-pantothenate <=> beta-alanine zwitterion + ATP + (R)-pantoate | intracellular | 6.3.2.1 | EcHS_A0137 or MetaCyc_GHHI_136_MONOMER | -
L-aspartate 1-carboxy-lyase (beta-alanine-forming) | H(+) + L-aspartate(1-) <=> CO(2) + beta-alanine zwitterion | intracellular | 4.1.1.11, 4.1.1.15 | EcHS_A1578 or EcHS_A3720 or EcHS_A0135 or MetaCyc_GHHI_134_MONOMER | -
L-Alanine:3-oxopropanoate aminotransferase | 3-oxopropanoate + L-alanine zwitterion <=> beta-alanine zwitterion + pyruvate | intracellular | 2.6.1.18 | EcHS_A1417 or EcHS_A2797 | -
N-Carbamoyl-beta-alanine amidohydrolase | 2 H(+) + H2O + N-carbamoyl-beta-alaninate <=> CO(2) + beta-alanine zwitterion + NH4(+) | intracellular | 3.5.1.6 | - | -
primary-amine oxidase | H2O + propane-1,3-diamine + dioxygen <=> NH4(+) + hydrogen peroxide + 3-ammoniopropanal | intracellular | 1.4.3.21, 1.4.3.22, 1.4.3.6 | EcHS_A1473 | -
5,6-Dihydrouracil:NADP+ oxidoreductase | H(+) + uracil + NADPH <=> NADP(+) + 5,6-dihydrouracil | intracellular | 1.3.1.1, 1.3.1.2 | - | -
5,6-Dihydrouracil amidohydrolase | H2O + 5,6-dihydrouracil <=> H(+) + N-carbamoyl-beta-alaninate | intracellular | 3.5.2.2 | EcHS_A3033 or MetaCyc_GHHI_3021_MONOMER | -
5,6-Dihydrouracil:NAD+ oxidoreductase | H(+) + NADH(2-) + uracil <=> 5,6-dihydrouracil + NAD(+) | intracellular | 1.3.1.1 | MetaCyc_GHHI_2268_MONOMER | -
4-aminobutanal:NAD+ 1-oxidoreductase | H2O + 4-ammoniobutanal + NAD(+) <=> 2 H(+) + NADH(2-) + 4-aminobutanoate | intracellular | 1.2.1.-, 1.2.1.19, 1.2.1.3 | EcHS_A1528 or MetaCyc_GHHI_1520_MONOMER or MetaCyc_GHHI_1406_MONOMER | -

Subsystem: beta-Alanine metabolism